Vitamin E metabolism in an organism that the file does not name (part 1 of 4)
Subsystem of ecMouseGEM_batch (ecModels, model), a genome-scale metabolic model of an organism that the file does not name. It holds 472 reactions and 46 genes.

- 13-carboxy-gamma-tocotrienol + ATP + CoA + 2 H2O + NAD+ → 11-carboxy-gamma-tocotrienol + AMP + 2 H+ + NADH + PPi + propanoyl-CoA in the mitochondria. MA-R06447, no gene assigned.
- 11-carboxy-gamma-tocotrienol + ATP + CoA + 2 H2O + NAD+ + O2 → pmet_MA-R06448 in the mitochondria. (arm), encoded by Aasdh or Acaa1a or Acaa1b or Acaa2 or Acot1 or Acot2 or Acot3 or Acot4 or Acot7 or Acot8 or Acox1 or Acox3 or Acsf2 or Acsf3 or Amacr or Baat or Decr1 or Decr2 or Echs1 or Eci1 or Eci2 or Hadh or Hadha or Hadhb or Hsd17b10 or Hsd17b4 or Slc27a1 or Slc27a2 or Slc27a3 or Slc27a4.
- 4.6296e-05 prot_Q80WC9 [cytosol] + pmet_MA-R06448 [mitochondria] → 9-carboxy-gamma-tocotrienol [mitochondria] + acetyl-CoA [mitochondria] + AMP [mitochondria] + 2 H+ [mitochondria] + H2O2 [mitochondria] + NADH [mitochondria] + PPi [mitochondria]. (No1), encoded by Aasdh.
- 9-carboxy-gamma-tocotrienol + ATP + CoA + 2 H2O + NAD+ → pmet_MA-R06450 in the mitochondria. (arm), encoded by Aasdh or Acaa1a or Acaa1b or Acaa2 or Acot1 or Acot2 or Acot3 or Acot4 or Acot7 or Acot8 or Acox1 or Acox3 or Acsf2 or Acsf3 or Amacr or Baat or Echs1 or Hadh or Hadha or Hadhb or Hsd17b10 or Hsd17b4 or Slc27a1 or Slc27a2 or Slc27a3 or Slc27a4.
- 4.6296e-05 prot_Q80WC9 [cytosol] + pmet_MA-R06450 [mitochondria] → 7-carboxy-gamma-tocotrienol [mitochondria] + AMP [mitochondria] + 2 H+ [mitochondria] + NADH [mitochondria] + PPi [mitochondria] + propanoyl-CoA [mitochondria]. (No1), encoded by Aasdh.
- 7-carboxy-gamma-tocotrienol + ATP + CoA + 2 H2O + O2 → pmet_MA-R06451 in the mitochondria. (arm), encoded by Aasdh or Acaa1a or Acaa1b or Acaa2 or Acot1 or Acot2 or Acot3 or Acot4 or Acot7 or Acot8 or Acox1 or Acox3 or Acsf2 or Acsf3 or Amacr or Baat or Decr1 or Decr2 or Echs1 or Eci1 or Eci2 or Hadh or Hadha or Hadhb or Hsd17b10 or Hsd17b4 or Slc27a1 or Slc27a2 or Slc27a3 or Slc27a4.
- 4.6296e-05 prot_Q80WC9 [cytosol] + pmet_MA-R06451 [mitochondria] → 5-carboxy-gamma-chromanol [mitochondria] + acetyl-CoA [mitochondria] + AMP [mitochondria] + H+ [mitochondria] + H2O2 [mitochondria] + PPi [mitochondria]. (No1), encoded by Aasdh.
- 5-carboxy-gamma-chromanol + ATP + CoA + 2 H2O + NAD+ + O2 → pmet_MA-R06453 in the mitochondria. (arm), encoded by Aasdh or Acaa1a or Acaa1b or Acaa2 or Acot1 or Acot2 or Acot3 or Acot4 or Acot7 or Acot8 or Acox1 or Acox3 or Acsf2 or Acsf3 or Amacr or Baat or Echs1 or Hadh or Hadha or Hadhb or Hsd17b10 or Hsd17b4 or Slc27a1 or Slc27a2 or Slc27a3 or Slc27a4.
- 4.6296e-05 prot_Q80WC9 [cytosol] + pmet_MA-R06453 [mitochondria] → AMP [mitochondria] + gamma-carboxyethyl-hydroxychroman [mitochondria] + 2 H+ [mitochondria] + H2O2 [mitochondria] + NADH [mitochondria] + PPi [mitochondria] + propanoyl-CoA [mitochondria]. (No1), encoded by Aasdh.
- 1.8769e-05 prot_Q921H8 [cytosol] + pmet_MA-R06453 [mitochondria] → AMP [mitochondria] + gamma-carboxyethyl-hydroxychroman [mitochondria] + 2 H+ [mitochondria] + H2O2 [mitochondria] + NADH [mitochondria] + PPi [mitochondria] + propanoyl-CoA [mitochondria]. (No2), encoded by Acaa1a.
- 1.8769e-05 prot_Q8VCH0 [cytosol] + pmet_MA-R06453 [mitochondria] → AMP [mitochondria] + gamma-carboxyethyl-hydroxychroman [mitochondria] + 2 H+ [mitochondria] + H2O2 [mitochondria] + NADH [mitochondria] + PPi [mitochondria] + propanoyl-CoA [mitochondria]. (No3), encoded by Acaa1b.
- 6.1728e-07 prot_Q8BWT1 [cytosol] + pmet_MA-R06453 [mitochondria] → AMP [mitochondria] + gamma-carboxyethyl-hydroxychroman [mitochondria] + 2 H+ [mitochondria] + H2O2 [mitochondria] + NADH [mitochondria] + PPi [mitochondria] + propanoyl-CoA [mitochondria]. (No4), encoded by Acaa2.
- 6.1728e-07 prot_O55137 [cytosol] + pmet_MA-R06453 [mitochondria] → AMP [mitochondria] + gamma-carboxyethyl-hydroxychroman [mitochondria] + 2 H+ [mitochondria] + H2O2 [mitochondria] + NADH [mitochondria] + PPi [mitochondria] + propanoyl-CoA [mitochondria]. (No5), encoded by Acot1.
- 6.1728e-07 prot_Q9QYR9 [cytosol] + pmet_MA-R06453 [mitochondria] → AMP [mitochondria] + gamma-carboxyethyl-hydroxychroman [mitochondria] + 2 H+ [mitochondria] + H2O2 [mitochondria] + NADH [mitochondria] + PPi [mitochondria] + propanoyl-CoA [mitochondria]. (No6), encoded by Acot2.
- 6.1728e-07 prot_Q9QYR7 [cytosol] + pmet_MA-R06453 [mitochondria] → AMP [mitochondria] + gamma-carboxyethyl-hydroxychroman [mitochondria] + 2 H+ [mitochondria] + H2O2 [mitochondria] + NADH [mitochondria] + PPi [mitochondria] + propanoyl-CoA [mitochondria]. (No7), encoded by Acot3.
- 6.1728e-07 prot_Q8BWN8 [cytosol] + pmet_MA-R06453 [mitochondria] → AMP [mitochondria] + gamma-carboxyethyl-hydroxychroman [mitochondria] + 2 H+ [mitochondria] + H2O2 [mitochondria] + NADH [mitochondria] + PPi [mitochondria] + propanoyl-CoA [mitochondria]. (No8), encoded by Acot4.
- 6.1728e-07 prot_Q91V12 [cytosol] + pmet_MA-R06453 [mitochondria] → AMP [mitochondria] + gamma-carboxyethyl-hydroxychroman [mitochondria] + 2 H+ [mitochondria] + H2O2 [mitochondria] + NADH [mitochondria] + PPi [mitochondria] + propanoyl-CoA [mitochondria]. (No9), encoded by Acot7.
- 6.1728e-07 prot_P58137 [cytosol] + pmet_MA-R06453 [mitochondria] → AMP [mitochondria] + gamma-carboxyethyl-hydroxychroman [mitochondria] + 2 H+ [mitochondria] + H2O2 [mitochondria] + NADH [mitochondria] + PPi [mitochondria] + propanoyl-CoA [mitochondria]. (No10), encoded by Acot8.
- 8.0051e-05 prot_Q9R0H0 [cytosol] + pmet_MA-R06453 [mitochondria] → AMP [mitochondria] + gamma-carboxyethyl-hydroxychroman [mitochondria] + 2 H+ [mitochondria] + H2O2 [mitochondria] + NADH [mitochondria] + PPi [mitochondria] + propanoyl-CoA [mitochondria]. (No11), encoded by Acox1.
- 8.0051e-05 prot_Q9EPL9 [cytosol] + pmet_MA-R06453 [mitochondria] → AMP [mitochondria] + gamma-carboxyethyl-hydroxychroman [mitochondria] + 2 H+ [mitochondria] + H2O2 [mitochondria] + NADH [mitochondria] + PPi [mitochondria] + propanoyl-CoA [mitochondria]. (No12), encoded by Acox3.
- 4.6296e-05 prot_Q8VCW8 [cytosol] + pmet_MA-R06453 [mitochondria] → AMP [mitochondria] + gamma-carboxyethyl-hydroxychroman [mitochondria] + 2 H+ [mitochondria] + H2O2 [mitochondria] + NADH [mitochondria] + PPi [mitochondria] + propanoyl-CoA [mitochondria]. (No13), encoded by Acsf2.
- 4.6296e-05 prot_Q3URE1 [cytosol] + pmet_MA-R06453 [mitochondria] → AMP [mitochondria] + gamma-carboxyethyl-hydroxychroman [mitochondria] + 2 H+ [mitochondria] + H2O2 [mitochondria] + NADH [mitochondria] + PPi [mitochondria] + propanoyl-CoA [mitochondria]. (No14), encoded by Acsf3.
- 4.5612e-06 prot_O09174 [cytosol] + pmet_MA-R06453 [mitochondria] → AMP [mitochondria] + gamma-carboxyethyl-hydroxychroman [mitochondria] + 2 H+ [mitochondria] + H2O2 [mitochondria] + NADH [mitochondria] + PPi [mitochondria] + propanoyl-CoA [mitochondria]. (No15), encoded by Amacr.
- 6.1728e-07 prot_Q91X34 [cytosol] + pmet_MA-R06453 [mitochondria] → AMP [mitochondria] + gamma-carboxyethyl-hydroxychroman [mitochondria] + 2 H+ [mitochondria] + H2O2 [mitochondria] + NADH [mitochondria] + PPi [mitochondria] + propanoyl-CoA [mitochondria]. (No16), encoded by Baat.
- 4.9017e-08 prot_Q8BH95 [cytosol] + pmet_MA-R06453 [mitochondria] → AMP [mitochondria] + gamma-carboxyethyl-hydroxychroman [mitochondria] + 2 H+ [mitochondria] + H2O2 [mitochondria] + NADH [mitochondria] + PPi [mitochondria] + propanoyl-CoA [mitochondria]. (No17), encoded by Echs1.
- 1.5288e-07 prot_Q61425 [cytosol] + pmet_MA-R06453 [mitochondria] → AMP [mitochondria] + gamma-carboxyethyl-hydroxychroman [mitochondria] + 2 H+ [mitochondria] + H2O2 [mitochondria] + NADH [mitochondria] + PPi [mitochondria] + propanoyl-CoA [mitochondria]. (No18), encoded by Hadh.
- 4.9017e-08 prot_Q8BMS1 [cytosol] + pmet_MA-R06453 [mitochondria] → AMP [mitochondria] + gamma-carboxyethyl-hydroxychroman [mitochondria] + 2 H+ [mitochondria] + H2O2 [mitochondria] + NADH [mitochondria] + PPi [mitochondria] + propanoyl-CoA [mitochondria]. (No19), encoded by Hadha.
- 1.8769e-05 prot_Q99JY0 [cytosol] + pmet_MA-R06453 [mitochondria] → AMP [mitochondria] + gamma-carboxyethyl-hydroxychroman [mitochondria] + 2 H+ [mitochondria] + H2O2 [mitochondria] + NADH [mitochondria] + PPi [mitochondria] + propanoyl-CoA [mitochondria]. (No20), encoded by Hadhb.
- 1.5288e-07 prot_O08756 [cytosol] + pmet_MA-R06453 [mitochondria] → AMP [mitochondria] + gamma-carboxyethyl-hydroxychroman [mitochondria] + 2 H+ [mitochondria] + H2O2 [mitochondria] + NADH [mitochondria] + PPi [mitochondria] + propanoyl-CoA [mitochondria]. (No21), encoded by Hsd17b10.
- 1.4172e-06 prot_P51660 [cytosol] + pmet_MA-R06453 [mitochondria] → AMP [mitochondria] + gamma-carboxyethyl-hydroxychroman [mitochondria] + 2 H+ [mitochondria] + H2O2 [mitochondria] + NADH [mitochondria] + PPi [mitochondria] + propanoyl-CoA [mitochondria]. (No22), encoded by Hsd17b4.
- 4.6296e-05 prot_Q60714 [cytosol] + pmet_MA-R06453 [mitochondria] → AMP [mitochondria] + gamma-carboxyethyl-hydroxychroman [mitochondria] + 2 H+ [mitochondria] + H2O2 [mitochondria] + NADH [mitochondria] + PPi [mitochondria] + propanoyl-CoA [mitochondria]. (No23), encoded by Slc27a1.
- 4.6296e-05 prot_O35488 [cytosol] + pmet_MA-R06453 [mitochondria] → AMP [mitochondria] + gamma-carboxyethyl-hydroxychroman [mitochondria] + 2 H+ [mitochondria] + H2O2 [mitochondria] + NADH [mitochondria] + PPi [mitochondria] + propanoyl-CoA [mitochondria]. (No24), encoded by Slc27a2.
- 4.6296e-05 prot_O88561 [cytosol] + pmet_MA-R06453 [mitochondria] → AMP [mitochondria] + gamma-carboxyethyl-hydroxychroman [mitochondria] + 2 H+ [mitochondria] + H2O2 [mitochondria] + NADH [mitochondria] + PPi [mitochondria] + propanoyl-CoA [mitochondria]. (No25), encoded by Slc27a3.
- 4.6296e-05 prot_Q91VE0 [cytosol] + pmet_MA-R06453 [mitochondria] → AMP [mitochondria] + gamma-carboxyethyl-hydroxychroman [mitochondria] + 2 H+ [mitochondria] + H2O2 [mitochondria] + NADH [mitochondria] + PPi [mitochondria] + propanoyl-CoA [mitochondria]. (No26), encoded by Slc27a4.
- 1.8769e-05 prot_Q921H8 [cytosol] + pmet_MA-R06451 [mitochondria] → 5-carboxy-gamma-chromanol [mitochondria] + acetyl-CoA [mitochondria] + AMP [mitochondria] + H+ [mitochondria] + H2O2 [mitochondria] + PPi [mitochondria]. (No2), encoded by Acaa1a.
- 1.8769e-05 prot_Q8VCH0 [cytosol] + pmet_MA-R06451 [mitochondria] → 5-carboxy-gamma-chromanol [mitochondria] + acetyl-CoA [mitochondria] + AMP [mitochondria] + H+ [mitochondria] + H2O2 [mitochondria] + PPi [mitochondria]. (No3), encoded by Acaa1b.
- 6.1728e-07 prot_Q8BWT1 [cytosol] + pmet_MA-R06451 [mitochondria] → 5-carboxy-gamma-chromanol [mitochondria] + acetyl-CoA [mitochondria] + AMP [mitochondria] + H+ [mitochondria] + H2O2 [mitochondria] + PPi [mitochondria]. (No4), encoded by Acaa2.
- 6.1728e-07 prot_O55137 [cytosol] + pmet_MA-R06451 [mitochondria] → 5-carboxy-gamma-chromanol [mitochondria] + acetyl-CoA [mitochondria] + AMP [mitochondria] + H+ [mitochondria] + H2O2 [mitochondria] + PPi [mitochondria]. (No5), encoded by Acot1.
- 6.1728e-07 prot_Q9QYR9 [cytosol] + pmet_MA-R06451 [mitochondria] → 5-carboxy-gamma-chromanol [mitochondria] + acetyl-CoA [mitochondria] + AMP [mitochondria] + H+ [mitochondria] + H2O2 [mitochondria] + PPi [mitochondria]. (No6), encoded by Acot2.
- 6.1728e-07 prot_Q9QYR7 [cytosol] + pmet_MA-R06451 [mitochondria] → 5-carboxy-gamma-chromanol [mitochondria] + acetyl-CoA [mitochondria] + AMP [mitochondria] + H+ [mitochondria] + H2O2 [mitochondria] + PPi [mitochondria]. (No7), encoded by Acot3.
- 6.1728e-07 prot_Q8BWN8 [cytosol] + pmet_MA-R06451 [mitochondria] → 5-carboxy-gamma-chromanol [mitochondria] + acetyl-CoA [mitochondria] + AMP [mitochondria] + H+ [mitochondria] + H2O2 [mitochondria] + PPi [mitochondria]. (No8), encoded by Acot4.
- 6.1728e-07 prot_Q91V12 [cytosol] + pmet_MA-R06451 [mitochondria] → 5-carboxy-gamma-chromanol [mitochondria] + acetyl-CoA [mitochondria] + AMP [mitochondria] + H+ [mitochondria] + H2O2 [mitochondria] + PPi [mitochondria]. (No9), encoded by Acot7.
- 6.1728e-07 prot_P58137 [cytosol] + pmet_MA-R06451 [mitochondria] → 5-carboxy-gamma-chromanol [mitochondria] + acetyl-CoA [mitochondria] + AMP [mitochondria] + H+ [mitochondria] + H2O2 [mitochondria] + PPi [mitochondria]. (No10), encoded by Acot8.
- 8.0051e-05 prot_Q9R0H0 [cytosol] + pmet_MA-R06451 [mitochondria] → 5-carboxy-gamma-chromanol [mitochondria] + acetyl-CoA [mitochondria] + AMP [mitochondria] + H+ [mitochondria] + H2O2 [mitochondria] + PPi [mitochondria]. (No11), encoded by Acox1.
- 8.0051e-05 prot_Q9EPL9 [cytosol] + pmet_MA-R06451 [mitochondria] → 5-carboxy-gamma-chromanol [mitochondria] + acetyl-CoA [mitochondria] + AMP [mitochondria] + H+ [mitochondria] + H2O2 [mitochondria] + PPi [mitochondria]. (No12), encoded by Acox3.
- 4.6296e-05 prot_Q8VCW8 [cytosol] + pmet_MA-R06451 [mitochondria] → 5-carboxy-gamma-chromanol [mitochondria] + acetyl-CoA [mitochondria] + AMP [mitochondria] + H+ [mitochondria] + H2O2 [mitochondria] + PPi [mitochondria]. (No13), encoded by Acsf2.
- 4.6296e-05 prot_Q3URE1 [cytosol] + pmet_MA-R06451 [mitochondria] → 5-carboxy-gamma-chromanol [mitochondria] + acetyl-CoA [mitochondria] + AMP [mitochondria] + H+ [mitochondria] + H2O2 [mitochondria] + PPi [mitochondria]. (No14), encoded by Acsf3.
- 4.5612e-06 prot_O09174 [cytosol] + pmet_MA-R06451 [mitochondria] → 5-carboxy-gamma-chromanol [mitochondria] + acetyl-CoA [mitochondria] + AMP [mitochondria] + H+ [mitochondria] + H2O2 [mitochondria] + PPi [mitochondria]. (No15), encoded by Amacr.
- 6.1728e-07 prot_Q91X34 [cytosol] + pmet_MA-R06451 [mitochondria] → 5-carboxy-gamma-chromanol [mitochondria] + acetyl-CoA [mitochondria] + AMP [mitochondria] + H+ [mitochondria] + H2O2 [mitochondria] + PPi [mitochondria]. (No16), encoded by Baat.
- 0.0011111 prot_Q9CQ62 [cytosol] + pmet_MA-R06451 [mitochondria] → 5-carboxy-gamma-chromanol [mitochondria] + acetyl-CoA [mitochondria] + AMP [mitochondria] + H+ [mitochondria] + H2O2 [mitochondria] + PPi [mitochondria]. (No17), encoded by Decr1.
- 0.0011111 prot_Q9WV68 [cytosol] + pmet_MA-R06451 [mitochondria] → 5-carboxy-gamma-chromanol [mitochondria] + acetyl-CoA [mitochondria] + AMP [mitochondria] + H+ [mitochondria] + H2O2 [mitochondria] + PPi [mitochondria]. (No18), encoded by Decr2.
- 4.9017e-08 prot_Q8BH95 [cytosol] + pmet_MA-R06451 [mitochondria] → 5-carboxy-gamma-chromanol [mitochondria] + acetyl-CoA [mitochondria] + AMP [mitochondria] + H+ [mitochondria] + H2O2 [mitochondria] + PPi [mitochondria]. (No19), encoded by Echs1.
- 5.144e-07 prot_P42125 [cytosol] + pmet_MA-R06451 [mitochondria] → 5-carboxy-gamma-chromanol [mitochondria] + acetyl-CoA [mitochondria] + AMP [mitochondria] + H+ [mitochondria] + H2O2 [mitochondria] + PPi [mitochondria]. (No20), encoded by Eci1.
- 5.144e-07 prot_Q9WUR2 [cytosol] + pmet_MA-R06451 [mitochondria] → 5-carboxy-gamma-chromanol [mitochondria] + acetyl-CoA [mitochondria] + AMP [mitochondria] + H+ [mitochondria] + H2O2 [mitochondria] + PPi [mitochondria]. (No21), encoded by Eci2.
- 1.5288e-07 prot_Q61425 [cytosol] + pmet_MA-R06451 [mitochondria] → 5-carboxy-gamma-chromanol [mitochondria] + acetyl-CoA [mitochondria] + AMP [mitochondria] + H+ [mitochondria] + H2O2 [mitochondria] + PPi [mitochondria]. (No22), encoded by Hadh.
- 4.9017e-08 prot_Q8BMS1 [cytosol] + pmet_MA-R06451 [mitochondria] → 5-carboxy-gamma-chromanol [mitochondria] + acetyl-CoA [mitochondria] + AMP [mitochondria] + H+ [mitochondria] + H2O2 [mitochondria] + PPi [mitochondria]. (No23), encoded by Hadha.
- 1.8769e-05 prot_Q99JY0 [cytosol] + pmet_MA-R06451 [mitochondria] → 5-carboxy-gamma-chromanol [mitochondria] + acetyl-CoA [mitochondria] + AMP [mitochondria] + H+ [mitochondria] + H2O2 [mitochondria] + PPi [mitochondria]. (No24), encoded by Hadhb.
- 1.292e-06 prot_O08756 [cytosol] + pmet_MA-R06451 [mitochondria] → 5-carboxy-gamma-chromanol [mitochondria] + acetyl-CoA [mitochondria] + AMP [mitochondria] + H+ [mitochondria] + H2O2 [mitochondria] + PPi [mitochondria]. (No25), encoded by Hsd17b10.
- 1.4172e-06 prot_P51660 [cytosol] + pmet_MA-R06451 [mitochondria] → 5-carboxy-gamma-chromanol [mitochondria] + acetyl-CoA [mitochondria] + AMP [mitochondria] + H+ [mitochondria] + H2O2 [mitochondria] + PPi [mitochondria]. (No26), encoded by Hsd17b4.
- 4.6296e-05 prot_Q60714 [cytosol] + pmet_MA-R06451 [mitochondria] → 5-carboxy-gamma-chromanol [mitochondria] + acetyl-CoA [mitochondria] + AMP [mitochondria] + H+ [mitochondria] + H2O2 [mitochondria] + PPi [mitochondria]. (No27), encoded by Slc27a1.
- 4.6296e-05 prot_O35488 [cytosol] + pmet_MA-R06451 [mitochondria] → 5-carboxy-gamma-chromanol [mitochondria] + acetyl-CoA [mitochondria] + AMP [mitochondria] + H+ [mitochondria] + H2O2 [mitochondria] + PPi [mitochondria]. (No28), encoded by Slc27a2.
- 4.6296e-05 prot_O88561 [cytosol] + pmet_MA-R06451 [mitochondria] → 5-carboxy-gamma-chromanol [mitochondria] + acetyl-CoA [mitochondria] + AMP [mitochondria] + H+ [mitochondria] + H2O2 [mitochondria] + PPi [mitochondria]. (No29), encoded by Slc27a3.
- 4.6296e-05 prot_Q91VE0 [cytosol] + pmet_MA-R06451 [mitochondria] → 5-carboxy-gamma-chromanol [mitochondria] + acetyl-CoA [mitochondria] + AMP [mitochondria] + H+ [mitochondria] + H2O2 [mitochondria] + PPi [mitochondria]. (No30), encoded by Slc27a4.
- 1.8769e-05 prot_Q921H8 [cytosol] + pmet_MA-R06450 [mitochondria] → 7-carboxy-gamma-tocotrienol [mitochondria] + AMP [mitochondria] + 2 H+ [mitochondria] + NADH [mitochondria] + PPi [mitochondria] + propanoyl-CoA [mitochondria]. (No2), encoded by Acaa1a.
- 1.8769e-05 prot_Q8VCH0 [cytosol] + pmet_MA-R06450 [mitochondria] → 7-carboxy-gamma-tocotrienol [mitochondria] + AMP [mitochondria] + 2 H+ [mitochondria] + NADH [mitochondria] + PPi [mitochondria] + propanoyl-CoA [mitochondria]. (No3), encoded by Acaa1b.
- 6.1728e-07 prot_Q8BWT1 [cytosol] + pmet_MA-R06450 [mitochondria] → 7-carboxy-gamma-tocotrienol [mitochondria] + AMP [mitochondria] + 2 H+ [mitochondria] + NADH [mitochondria] + PPi [mitochondria] + propanoyl-CoA [mitochondria]. (No4), encoded by Acaa2.
- 6.1728e-07 prot_O55137 [cytosol] + pmet_MA-R06450 [mitochondria] → 7-carboxy-gamma-tocotrienol [mitochondria] + AMP [mitochondria] + 2 H+ [mitochondria] + NADH [mitochondria] + PPi [mitochondria] + propanoyl-CoA [mitochondria]. (No5), encoded by Acot1.
- 6.1728e-07 prot_Q9QYR9 [cytosol] + pmet_MA-R06450 [mitochondria] → 7-carboxy-gamma-tocotrienol [mitochondria] + AMP [mitochondria] + 2 H+ [mitochondria] + NADH [mitochondria] + PPi [mitochondria] + propanoyl-CoA [mitochondria]. (No6), encoded by Acot2.
- 6.1728e-07 prot_Q9QYR7 [cytosol] + pmet_MA-R06450 [mitochondria] → 7-carboxy-gamma-tocotrienol [mitochondria] + AMP [mitochondria] + 2 H+ [mitochondria] + NADH [mitochondria] + PPi [mitochondria] + propanoyl-CoA [mitochondria]. (No7), encoded by Acot3.
- 6.1728e-07 prot_Q8BWN8 [cytosol] + pmet_MA-R06450 [mitochondria] → 7-carboxy-gamma-tocotrienol [mitochondria] + AMP [mitochondria] + 2 H+ [mitochondria] + NADH [mitochondria] + PPi [mitochondria] + propanoyl-CoA [mitochondria]. (No8), encoded by Acot4.
- 6.1728e-07 prot_Q91V12 [cytosol] + pmet_MA-R06450 [mitochondria] → 7-carboxy-gamma-tocotrienol [mitochondria] + AMP [mitochondria] + 2 H+ [mitochondria] + NADH [mitochondria] + PPi [mitochondria] + propanoyl-CoA [mitochondria]. (No9), encoded by Acot7.
- 6.1728e-07 prot_P58137 [cytosol] + pmet_MA-R06450 [mitochondria] → 7-carboxy-gamma-tocotrienol [mitochondria] + AMP [mitochondria] + 2 H+ [mitochondria] + NADH [mitochondria] + PPi [mitochondria] + propanoyl-CoA [mitochondria]. (No10), encoded by Acot8.
- 8.0051e-05 prot_Q9R0H0 [cytosol] + pmet_MA-R06450 [mitochondria] → 7-carboxy-gamma-tocotrienol [mitochondria] + AMP [mitochondria] + 2 H+ [mitochondria] + NADH [mitochondria] + PPi [mitochondria] + propanoyl-CoA [mitochondria]. (No11), encoded by Acox1.
- 8.0051e-05 prot_Q9EPL9 [cytosol] + pmet_MA-R06450 [mitochondria] → 7-carboxy-gamma-tocotrienol [mitochondria] + AMP [mitochondria] + 2 H+ [mitochondria] + NADH [mitochondria] + PPi [mitochondria] + propanoyl-CoA [mitochondria]. (No12), encoded by Acox3.
- 4.6296e-05 prot_Q8VCW8 [cytosol] + pmet_MA-R06450 [mitochondria] → 7-carboxy-gamma-tocotrienol [mitochondria] + AMP [mitochondria] + 2 H+ [mitochondria] + NADH [mitochondria] + PPi [mitochondria] + propanoyl-CoA [mitochondria]. (No13), encoded by Acsf2.
- 4.6296e-05 prot_Q3URE1 [cytosol] + pmet_MA-R06450 [mitochondria] → 7-carboxy-gamma-tocotrienol [mitochondria] + AMP [mitochondria] + 2 H+ [mitochondria] + NADH [mitochondria] + PPi [mitochondria] + propanoyl-CoA [mitochondria]. (No14), encoded by Acsf3.
- 4.5612e-06 prot_O09174 [cytosol] + pmet_MA-R06450 [mitochondria] → 7-carboxy-gamma-tocotrienol [mitochondria] + AMP [mitochondria] + 2 H+ [mitochondria] + NADH [mitochondria] + PPi [mitochondria] + propanoyl-CoA [mitochondria]. (No15), encoded by Amacr.
- 6.1728e-07 prot_Q91X34 [cytosol] + pmet_MA-R06450 [mitochondria] → 7-carboxy-gamma-tocotrienol [mitochondria] + AMP [mitochondria] + 2 H+ [mitochondria] + NADH [mitochondria] + PPi [mitochondria] + propanoyl-CoA [mitochondria]. (No16), encoded by Baat.
- 4.9017e-08 prot_Q8BH95 [cytosol] + pmet_MA-R06450 [mitochondria] → 7-carboxy-gamma-tocotrienol [mitochondria] + AMP [mitochondria] + 2 H+ [mitochondria] + NADH [mitochondria] + PPi [mitochondria] + propanoyl-CoA [mitochondria]. (No17), encoded by Echs1.
- 1.5288e-07 prot_Q61425 [cytosol] + pmet_MA-R06450 [mitochondria] → 7-carboxy-gamma-tocotrienol [mitochondria] + AMP [mitochondria] + 2 H+ [mitochondria] + NADH [mitochondria] + PPi [mitochondria] + propanoyl-CoA [mitochondria]. (No18), encoded by Hadh.
- 4.9017e-08 prot_Q8BMS1 [cytosol] + pmet_MA-R06450 [mitochondria] → 7-carboxy-gamma-tocotrienol [mitochondria] + AMP [mitochondria] + 2 H+ [mitochondria] + NADH [mitochondria] + PPi [mitochondria] + propanoyl-CoA [mitochondria]. (No19), encoded by Hadha.
- 1.8769e-05 prot_Q99JY0 [cytosol] + pmet_MA-R06450 [mitochondria] → 7-carboxy-gamma-tocotrienol [mitochondria] + AMP [mitochondria] + 2 H+ [mitochondria] + NADH [mitochondria] + PPi [mitochondria] + propanoyl-CoA [mitochondria]. (No20), encoded by Hadhb.
- 1.5288e-07 prot_O08756 [cytosol] + pmet_MA-R06450 [mitochondria] → 7-carboxy-gamma-tocotrienol [mitochondria] + AMP [mitochondria] + 2 H+ [mitochondria] + NADH [mitochondria] + PPi [mitochondria] + propanoyl-CoA [mitochondria]. (No21), encoded by Hsd17b10.
- 1.4172e-06 prot_P51660 [cytosol] + pmet_MA-R06450 [mitochondria] → 7-carboxy-gamma-tocotrienol [mitochondria] + AMP [mitochondria] + 2 H+ [mitochondria] + NADH [mitochondria] + PPi [mitochondria] + propanoyl-CoA [mitochondria]. (No22), encoded by Hsd17b4.
- 4.6296e-05 prot_Q60714 [cytosol] + pmet_MA-R06450 [mitochondria] → 7-carboxy-gamma-tocotrienol [mitochondria] + AMP [mitochondria] + 2 H+ [mitochondria] + NADH [mitochondria] + PPi [mitochondria] + propanoyl-CoA [mitochondria]. (No23), encoded by Slc27a1.
- 4.6296e-05 prot_O35488 [cytosol] + pmet_MA-R06450 [mitochondria] → 7-carboxy-gamma-tocotrienol [mitochondria] + AMP [mitochondria] + 2 H+ [mitochondria] + NADH [mitochondria] + PPi [mitochondria] + propanoyl-CoA [mitochondria]. (No24), encoded by Slc27a2.
- 4.6296e-05 prot_O88561 [cytosol] + pmet_MA-R06450 [mitochondria] → 7-carboxy-gamma-tocotrienol [mitochondria] + AMP [mitochondria] + 2 H+ [mitochondria] + NADH [mitochondria] + PPi [mitochondria] + propanoyl-CoA [mitochondria]. (No25), encoded by Slc27a3.
- 4.6296e-05 prot_Q91VE0 [cytosol] + pmet_MA-R06450 [mitochondria] → 7-carboxy-gamma-tocotrienol [mitochondria] + AMP [mitochondria] + 2 H+ [mitochondria] + NADH [mitochondria] + PPi [mitochondria] + propanoyl-CoA [mitochondria]. (No26), encoded by Slc27a4.
- 1.8769e-05 prot_Q921H8 [cytosol] + pmet_MA-R06448 [mitochondria] → 9-carboxy-gamma-tocotrienol [mitochondria] + acetyl-CoA [mitochondria] + AMP [mitochondria] + 2 H+ [mitochondria] + H2O2 [mitochondria] + NADH [mitochondria] + PPi [mitochondria]. (No2), encoded by Acaa1a.
- 1.8769e-05 prot_Q8VCH0 [cytosol] + pmet_MA-R06448 [mitochondria] → 9-carboxy-gamma-tocotrienol [mitochondria] + acetyl-CoA [mitochondria] + AMP [mitochondria] + 2 H+ [mitochondria] + H2O2 [mitochondria] + NADH [mitochondria] + PPi [mitochondria]. (No3), encoded by Acaa1b.
- 6.1728e-07 prot_Q8BWT1 [cytosol] + pmet_MA-R06448 [mitochondria] → 9-carboxy-gamma-tocotrienol [mitochondria] + acetyl-CoA [mitochondria] + AMP [mitochondria] + 2 H+ [mitochondria] + H2O2 [mitochondria] + NADH [mitochondria] + PPi [mitochondria]. (No4), encoded by Acaa2.
- 6.1728e-07 prot_O55137 [cytosol] + pmet_MA-R06448 [mitochondria] → 9-carboxy-gamma-tocotrienol [mitochondria] + acetyl-CoA [mitochondria] + AMP [mitochondria] + 2 H+ [mitochondria] + H2O2 [mitochondria] + NADH [mitochondria] + PPi [mitochondria]. (No5), encoded by Acot1.
- 6.1728e-07 prot_Q9QYR9 [cytosol] + pmet_MA-R06448 [mitochondria] → 9-carboxy-gamma-tocotrienol [mitochondria] + acetyl-CoA [mitochondria] + AMP [mitochondria] + 2 H+ [mitochondria] + H2O2 [mitochondria] + NADH [mitochondria] + PPi [mitochondria]. (No6), encoded by Acot2.
- 6.1728e-07 prot_Q9QYR7 [cytosol] + pmet_MA-R06448 [mitochondria] → 9-carboxy-gamma-tocotrienol [mitochondria] + acetyl-CoA [mitochondria] + AMP [mitochondria] + 2 H+ [mitochondria] + H2O2 [mitochondria] + NADH [mitochondria] + PPi [mitochondria]. (No7), encoded by Acot3.
- 6.1728e-07 prot_Q8BWN8 [cytosol] + pmet_MA-R06448 [mitochondria] → 9-carboxy-gamma-tocotrienol [mitochondria] + acetyl-CoA [mitochondria] + AMP [mitochondria] + 2 H+ [mitochondria] + H2O2 [mitochondria] + NADH [mitochondria] + PPi [mitochondria]. (No8), encoded by Acot4.
- 6.1728e-07 prot_Q91V12 [cytosol] + pmet_MA-R06448 [mitochondria] → 9-carboxy-gamma-tocotrienol [mitochondria] + acetyl-CoA [mitochondria] + AMP [mitochondria] + 2 H+ [mitochondria] + H2O2 [mitochondria] + NADH [mitochondria] + PPi [mitochondria]. (No9), encoded by Acot7.
- 6.1728e-07 prot_P58137 [cytosol] + pmet_MA-R06448 [mitochondria] → 9-carboxy-gamma-tocotrienol [mitochondria] + acetyl-CoA [mitochondria] + AMP [mitochondria] + 2 H+ [mitochondria] + H2O2 [mitochondria] + NADH [mitochondria] + PPi [mitochondria]. (No10), encoded by Acot8.
- 8.0051e-05 prot_Q9R0H0 [cytosol] + pmet_MA-R06448 [mitochondria] → 9-carboxy-gamma-tocotrienol [mitochondria] + acetyl-CoA [mitochondria] + AMP [mitochondria] + 2 H+ [mitochondria] + H2O2 [mitochondria] + NADH [mitochondria] + PPi [mitochondria]. (No11), encoded by Acox1.
- 8.0051e-05 prot_Q9EPL9 [cytosol] + pmet_MA-R06448 [mitochondria] → 9-carboxy-gamma-tocotrienol [mitochondria] + acetyl-CoA [mitochondria] + AMP [mitochondria] + 2 H+ [mitochondria] + H2O2 [mitochondria] + NADH [mitochondria] + PPi [mitochondria]. (No12), encoded by Acox3.
- 4.6296e-05 prot_Q8VCW8 [cytosol] + pmet_MA-R06448 [mitochondria] → 9-carboxy-gamma-tocotrienol [mitochondria] + acetyl-CoA [mitochondria] + AMP [mitochondria] + 2 H+ [mitochondria] + H2O2 [mitochondria] + NADH [mitochondria] + PPi [mitochondria]. (No13), encoded by Acsf2.
- 4.6296e-05 prot_Q3URE1 [cytosol] + pmet_MA-R06448 [mitochondria] → 9-carboxy-gamma-tocotrienol [mitochondria] + acetyl-CoA [mitochondria] + AMP [mitochondria] + 2 H+ [mitochondria] + H2O2 [mitochondria] + NADH [mitochondria] + PPi [mitochondria]. (No14), encoded by Acsf3.
- 4.5612e-06 prot_O09174 [cytosol] + pmet_MA-R06448 [mitochondria] → 9-carboxy-gamma-tocotrienol [mitochondria] + acetyl-CoA [mitochondria] + AMP [mitochondria] + 2 H+ [mitochondria] + H2O2 [mitochondria] + NADH [mitochondria] + PPi [mitochondria]. (No15), encoded by Amacr.
- 6.1728e-07 prot_Q91X34 [cytosol] + pmet_MA-R06448 [mitochondria] → 9-carboxy-gamma-tocotrienol [mitochondria] + acetyl-CoA [mitochondria] + AMP [mitochondria] + 2 H+ [mitochondria] + H2O2 [mitochondria] + NADH [mitochondria] + PPi [mitochondria]. (No16), encoded by Baat.
- 0.0011111 prot_Q9CQ62 [cytosol] + pmet_MA-R06448 [mitochondria] → 9-carboxy-gamma-tocotrienol [mitochondria] + acetyl-CoA [mitochondria] + AMP [mitochondria] + 2 H+ [mitochondria] + H2O2 [mitochondria] + NADH [mitochondria] + PPi [mitochondria]. (No17), encoded by Decr1.
- 0.0011111 prot_Q9WV68 [cytosol] + pmet_MA-R06448 [mitochondria] → 9-carboxy-gamma-tocotrienol [mitochondria] + acetyl-CoA [mitochondria] + AMP [mitochondria] + 2 H+ [mitochondria] + H2O2 [mitochondria] + NADH [mitochondria] + PPi [mitochondria]. (No18), encoded by Decr2.
- 4.9017e-08 prot_Q8BH95 [cytosol] + pmet_MA-R06448 [mitochondria] → 9-carboxy-gamma-tocotrienol [mitochondria] + acetyl-CoA [mitochondria] + AMP [mitochondria] + 2 H+ [mitochondria] + H2O2 [mitochondria] + NADH [mitochondria] + PPi [mitochondria]. (No19), encoded by Echs1.
- 5.144e-07 prot_P42125 [cytosol] + pmet_MA-R06448 [mitochondria] → 9-carboxy-gamma-tocotrienol [mitochondria] + acetyl-CoA [mitochondria] + AMP [mitochondria] + 2 H+ [mitochondria] + H2O2 [mitochondria] + NADH [mitochondria] + PPi [mitochondria]. (No20), encoded by Eci1.
- 5.144e-07 prot_Q9WUR2 [cytosol] + pmet_MA-R06448 [mitochondria] → 9-carboxy-gamma-tocotrienol [mitochondria] + acetyl-CoA [mitochondria] + AMP [mitochondria] + 2 H+ [mitochondria] + H2O2 [mitochondria] + NADH [mitochondria] + PPi [mitochondria]. (No21), encoded by Eci2.